Transport, solvent extrusion in an organism or community that the file does not name
Subsystem of SRR9274983.asm1 (Gibbons-Lab/2021_microbiome_course_data), a genome-scale metabolic model of an organism or community that the file does not name. It holds 4 reactions and 2 genes.
The model file names no subsystems; reactions are grouped by the subsystem or pathway that their identifiers have in BiGG, VMH, KEGG or MetaCyc, so a group may be only a fragment of its pathway.

reaction | equation | compartment | EC | gene rule | PMID
Chloramphenicol extrusion via ABC system | ATP [cytosol] + Chloramphenicol [cytosol] + H2O [cytosol] => ADP [cytosol] + Chloramphenicol [extracellular space] + H+ [cytosol] + Phosphate [cytosol] | several | - | k141_172_3 | -
Formaldehyde extrusion  pp | Formaldehyde [cytosol] + H+ [periplasm] => Formaldehyde [periplasm] + H+ [cytosol] | several | - | k141_76_55 | -
Indole 3 acetic acid export  periplasm | H+ [periplasm] + Indole 3 acetate [cytosol] => H+ [cytosol] + Indole 3 acetate [periplasm] | several | - | - | -
Phenylethanol extrusiont via ABC system | ATP [cytosol] + H2O [cytosol] + Phenylethyl alcohol [cytosol] => ADP [cytosol] + H+ [cytosol] + Phenylethyl alcohol [extracellular space] + Phosphate [cytosol] | several | - | k141_172_3 | -